One subsystem of AGORA2 Escherichia coli ONT H33 str C48 93, a genome-scale metabolic model of Escherichia coli ONT H33 str C48 93, version 2.01: 33 reactions and 42 genes.

1. 6-phospho-beta-glucosidase, EC 3.2.1.86
   Water + Salicin 6-phosphate -> 2-(Hydroxymethyl)phenol + D-Glucose 6-phosphate  (cytosol)
   Genes: C4893_RS09125 or C4893_RS04760

2. alpha-D-Glucose 6-phosphate ketol-isomerase, EC 5.3.1.9
   D-Glucose 6-phosphate <-> beta-D-glucose 6-phosphate  (cytosol)
   Genes: C4893_RS03370

3. beta-D-Glucose 6-phosphate ketol-isomerase, EC 5.3.1.9
   beta-D-glucose 6-phosphate <-> D-Fructose 6-phosphate  (cytosol)
   Genes: C4893_RS03370

4. Phosphofructokinase, EC 2.7.1.11
   ATP + D-Fructose 6-phosphate -> ADP + D-Fructose 1,6-bisphosphate + proton  (cytosol)
   Genes: 1090930.3.1720_23.peg or 1090930.3.4045_22.peg

5. Fructose-Bisphosphate Aldolase, EC 4.1.2.13
   D-Fructose 1,6-bisphosphate <-> Dihydroxyacetone phosphate + Glyceraldehyde 3-phosphate  (cytosol)
   Genes: 1090930.3.2176_4.peg or 1090930.3.2920_5.peg

6. Triose-Phosphate Isomerase, EC 5.3.1.1
   Dihydroxyacetone phosphate <-> Glyceraldehyde 3-phosphate  (cytosol)
   Genes: 1090930.3.4049_45.peg

7. Glyceraldehyde-3-Phosphate Dehydrogenase, EC 1.2.1.12, 1.2.1.59
   Glyceraldehyde 3-phosphate + Nicotinamide adenine dinucleotide + hydrogenphosphate <-> 3-Phospho-D-glyceroyl phosphate + proton + Nicotinamide adenine dinucleotide - reduced  (cytosol)
   Genes: C4893_RS00950 or C4893_RS16585

8. Acylphosphatase, EC 3.6.1.7
   3-Phospho-D-glyceroyl phosphate + Water -> 3-Phospho-D-glycerate + proton + hydrogenphosphate  (cytosol)
   Genes: C4893_RS19000

9. Phosphoglycerate Kinase, EC 2.7.2.3
   3-Phospho-D-glycerate + ATP <-> 3-Phospho-D-glyceroyl phosphate + ADP  (cytosol)
   Genes: 1090930.3.2921_30.peg

10. Phosphoglycerate Mutase, EC 5.4.2.1, 5.4.2.11, 5.4.2.12
   D-Glycerate 2-phosphate <-> 3-Phospho-D-glycerate  (cytosol)
   Genes: 1090930.3.3731_34.peg or 1090930.3.4518_33.peg or 1090930.3.639_33.peg

11. Fructose-Bisphosphatase, EC 3.1.3.11
   D-Fructose 1,6-bisphosphate + Water -> D-Fructose 6-phosphate + hydrogenphosphate  (cytosol)
   Genes: 1090930.3.2925_10.peg or 1090930.3.4055_10.peg or 1090930.3.4382_8.peg

12. Glucose-6-Phosphate Isomerase, EC 5.3.1.9
   D-Glucose 6-phosphate <-> D-Fructose 6-phosphate  (cytosol)
   Genes: 1090930.3.4149_27.peg

13. phosphoglucomutase, EC 5.4.2.2
   beta D-Glucose 1-phosphate <-> beta-D-glucose 6-phosphate  (cytosol)
   Genes: C4893_RS16915

14. Phosphoglucomutase, EC 5.4.2.2, 5.4.2.5, 5.4.2.8
   D-Glucose 1-phosphate <-> D-Glucose 6-phosphate  (cytosol)
   Genes: C4893_RS19635

15. Salicin 6 phosphate glucohydrolase, EC 3.2.1.86
   Water + Salicin 6-phosphate -> 2-(Hydroxymethyl)phenol + beta-D-glucose 6-phosphate  (cytosol)
   Genes: C4893_RS10030 or (C4893_RS04760 or C4893_RS09125)

16. Arbutin 6-phosphate glucohydrolase, EC 3.2.1.86
   Arbutin 6-phosphate + Water -> D-Glucose 6-phosphate + Hydroquinone  (cytosol)
   Genes: C4893_RS04760 or C4893_RS09125

17. Arbutin 6-phosphate glucohydrolase, EC 3.2.1.86
   Arbutin 6-phosphate + Water -> beta-D-glucose 6-phosphate + Hydroquinone  (cytosol)
   Genes: C4893_RS10030 or (C4893_RS09125 or C4893_RS04760)

18. Acetyl Coenzyme A Synthetase, EC 6.2.1.1
   Acetate + ATP + Coenzyme A -> Acetyl-CoA + AMP + Diphosphate  (cytosol)
   Genes: C4893_RS03135

19. pyruvate dehydrogenase (dihydrolipoamide) reversible, EC 2.3.1.12
   S-Acetyldihydrolipoamide + Coenzyme A <-> Acetyl-CoA + dihydrolipoamide  (cytosol)
   Genes: C4893_RS21950

20. pyruvate dehydrogenase (dihydrolipoamide dehydrogenase), EC 1.8.1.4
   dihydrolipoamide + Nicotinamide adenine dinucleotide -> proton + lipoamide + Nicotinamide adenine dinucleotide - reduced  (cytosol)
   Genes: C4893_RS21945 or C4893_RS21945 or C4893_RS21030

21. alcohol dehydrogenase (ethanol), EC 1.1.1.1, 1.1.1.71
   Ethanol + Nicotinamide adenine dinucleotide <-> Acetaldehyde + proton + Nicotinamide adenine dinucleotide - reduced  (cytosol)
   Genes: C4893_RS00295 or C4893_RS05465 or C4893_RS02190 or C4893_RS20930 or C4893_RS17550

22. 6-phospho-beta-glucosidase, EC 3.2.1.86
   6-Phospho-beta-D-glucosyl-(1,4)-D-glucose + Water -> D-Glucose 6-phosphate + D-glucose  (cytosol)
   Genes: C4893_RS09125 or C4893_RS04760

23. aldose 1-epimerase (glucose), reversible, EC 5.1.3.3
   beta D-glucose <-> D-glucose  (cytosol)
   Genes: C4893_RS19535

24. Hexokinase (D-Glucose:ATP), EC 2.7.1.1, 2.7.1.2
   ATP + D-glucose -> ADP + D-Glucose 6-phosphate + proton  (cytosol)
   Genes: C4893_RS11125

25. Enolase, EC 4.2.1.11
   D-Glycerate 2-phosphate <-> Water + Phosphoenolpyruvate  (cytosol)
   Genes: 1090930.3.2759_3.peg

26. Pyruvate Kinase, EC 2.7.1.40
   ADP + proton + Phosphoenolpyruvate -> ATP + Pyruvate  (cytosol)
   Genes: 1090930.3.1669_36.peg or 1090930.3.1939_36.peg

27. L-Lactate Dehydrogenase, EC 1.1.1.27
   L-lactate + Nicotinamide adenine dinucleotide <-> proton + Nicotinamide adenine dinucleotide - reduced + Pyruvate  (cytosol)
   Genes: C4893_RS05365

28. phosphoenolpyruvate synthase, EC 2.7.9.2
   ATP + Water + Pyruvate -> AMP + 2 proton + Phosphoenolpyruvate + hydrogenphosphate  (cytosol)
   Genes: C4893_RS14740

29. fructose-1-phosphate kinase, EC 2.7.1.56
   ATP + D-Fructose 1-phosphate -> ADP + D-Fructose 1,6-bisphosphate + proton  (cytosol)
   Genes: C4893_RS12140 and unknown gene

30. Glucose-1-phosphatase, irreversible
   D-Glucose 1-phosphate + Water -> D-glucose + hydrogenphosphate  (cytosol)
   Genes: C4893_RS18830

31. glucose-1-phosphate adenylyltransferase, EC 2.7.7.27
   ATP + D-Glucose 1-phosphate + proton -> ADP alpha-D-glucoside(2-) + Diphosphate  (cytosol)
   Genes: C4893_RS06250 and unknown gene

32. ATPD-glucose 6-phosphotransferase, EC 2.7.1.1
   ATP + beta D-glucose -> ADP + beta-D-glucose 6-phosphate + proton  (cytosol)
   Genes: C4893_RS11125

33. Phosphofructokinase, EC 2.7.1.11
   ATP + D-Tagatose 6-phosphate -> ADP + proton + D-Tagatose 1,6-biphosphate  (cytosol)
   Genes: (C4893_RS12140 and unknown gene) or C4893_RS03865

Genes: C4893_RS09125, C4893_RS04760, C4893_RS10030, C4893_RS03135, C4893_RS19000, C4893_RS00295, C4893_RS05465, C4893_RS02190, C4893_RS20930, C4893_RS17550, 1090930.3.2759_3.peg, 1090930.3.2176_4.peg, 1090930.3.2920_5.peg, 1090930.3.2925_10.peg, 1090930.3.4055_10.peg, 1090930.3.4382_8.peg, C4893_RS12140, C4893_RS18830, C4893_RS03370, C4893_RS19535, C4893_RS00950, C4893_RS16585, C4893_RS06250, C4893_RS11125, C4893_RS05365, C4893_RS21950, C4893_RS21945, C4893_RS21030, 1090930.3.1720_23.peg, 1090930.3.4045_22.peg, C4893_RS03865, 1090930.3.4149_27.peg, 1090930.3.2921_30.peg, 1090930.3.3731_34.peg, 1090930.3.4518_33.peg, 1090930.3.639_33.peg, C4893_RS19635, C4893_RS16915, C4893_RS14740, 1090930.3.1669_36.peg, 1090930.3.1939_36.peg, 1090930.3.4049_45.peg

Subsystem: Glycolysis/gluconeogenesis